SRR9274659.asm1 (Gibbons-Lab/2021_microbiome_course_data): Membrane Lipid Metabolism
Organism: an organism or community that the file does not name
16 reactions and 12 genes.
The model file names no subsystems; reactions are grouped by the subsystem or pathway that their identifiers have in BiGG, VMH, KEGG or MetaCyc, so a group may be only a fragment of its pathway.

- Acetyl-CoA + Octanoyl-CoA (n-C8:0CoA) ⇌ 3-Oxodecanoyl-CoA + CoA in the cytosol. Acetyl-CoA C-acyltransferase (octanoyl-CoA) (r) (EC 2.3.1.16, 2.3.1.9), no gene assigned.
- Acetyl-CoA + ATP + Bicarbonate → ADP + H+ + Malonyl CoA + Phosphate in the cytosol. Acetyl-CoA carboxylase (EC 6.4.1.2), encoded by k141_21_197 or k141_21_199 or k141_24_14 or k141_24_408 or (k141_16_60 and k141_24_408) or (k141_21_197 and k141_24_408) or (k141_21_199 and k141_24_407) or (k141_24_406 and k141_24_408).
- Acyl carrier protein + Malonyl CoA ⇌ CoA + Malonyl-[acyl-carrier protein] in the cytosol. Malonyl-CoA-ACP transacylase (EC 2.3.1.-, 2.3.1.0, 2.3.1.39, 2.3.1.85, 2.3.1.86), encoded by k141_24_134 or (k141_24_134 and k141_9_126).
- FAD + Hexanoyl-CoA (n-C6:0CoA) ⇌ FADH2 + Trans-Hex-2-enoyl-CoA in the cytosol. Acyl-CoA dehydrogenase (hexanoyl-CoA) (EC 1.3.99.3), encoded by k141_6_29.
- FAD + Octanoyl-CoA (n-C8:0CoA) ⇌ FADH2 + Trans-Oct-2-enoyl-CoA in the cytosol. Acyl-CoA dehydrogenase (octanoyl-CoA) (EC 1.3.3.6, 1.3.8.7, 1.3.8.8, 1.3.99.-, 1.3.99.3), encoded by k141_6_29.
- Decanoyl-CoA (n-C10:0CoA) + FAD ⇌ Trans-Dec-2-enoyl-CoA + FADH2 in the cytosol. Acyl-CoA dehydrogenase (decanoyl-CoA) (EC 1.3.99.3), encoded by k141_6_29.
- Dodecanoyl-CoA (n-C12:0CoA) + FAD ⇌ Trans-Dodec-2-enoyl-CoA + FADH2 in the cytosol. Acyl-CoA dehydrogenase (dodecanoyl-CoA) (EC 1.3.3.6, 1.3.8.7, 1.3.8.8, 1.3.99.-, 1.3.99.3), encoded by k141_6_29.
- FAD + Tetradecanoyl-CoA (n-C14:0CoA) ⇌ FADH2 + Trans-Tetradec-2-enoyl-CoA in the cytosol. Acyl-CoA dehydrogenase (tetradecanoyl-CoA) (EC 1.3.3.6, 1.3.8.7, 1.3.8.8, 1.3.8.9, 1.3.99.-, 1.3.99.3), encoded by k141_6_29.
- Tetradecenoyl-CoA (n-C14:1CoA) ⇌ Trans-Tetradec-2-enoyl-CoA in the cytosol. 3-cis-2-trans-enoyl-CoA isomerase (EC 5.3.3.8), no gene assigned.
- FAD + Palmitoyl-CoA (n-C16:0CoA) ⇌ FADH2 + Trans-Hexadec-2-enoyl-CoA in the cytosol. Acyl-CoA dehydrogenase (hexadecanoyl-CoA) (EC 1.3.3.6, 1.3.8.7, 1.3.8.8, 1.3.8.9, 1.3.99.-, 1.3.99.3), encoded by k141_6_29.
- FAD + Stearoyl-CoA (n-C18:0CoA) ⇌ FADH2 + Trans-Octadec-2-enoyl-CoA in the cytosol. Acyl-CoA dehydrogenase (octadecanoyl-CoA), encoded by k141_6_29.
- Acetyl-CoA + Propanoyl-CoA ⇌ 3-Ocopentanoyl-CoA + CoA in the cytosol. Acetyl-CoA C-acyltransferase (3-oxovaleryl-CoA), no gene assigned.
- 3-Ocopentanoyl-CoA + H+ + NADH ⇌ 3-Hydroxypentoyl-CoA + NAD+ in the cytosol. 3-hydroxyacyl-CoA dehydrogenase (3-hydroxyacyl-CoA dehydrogenase (3-oxovaleryl-CoA)), no gene assigned.
- Acetyl-CoA + Butanoyl-CoA ⇌ 3-Oxohexanoyl-CoA + CoA in the cytosol. Acetyl-CoA C-acyltransferase (butanoyl-CoA) (r) (EC 2.3.1.16, 2.3.1.9), no gene assigned.
- Butanoyl-CoA + FAD → Crotonoyl-CoA + FADH2 in the cytosol. Acyl-CoA dehydrogenase (butanoyl-CoA) (EC 1.3.3.6, 1.3.8.1, 1.3.8.7, 1.3.99.-, 1.3.99.3), encoded by k141_6_29.
- Crotonoyl-CoA + FADH2 → Butanoyl-CoA + FAD in the cytosol. Acyl-CoA dehydrogenase (butanoyl-CoA), encoded by k141_6_26 or k141_6_27 or k141_6_29.